One subsystem of PlantCoreMetabolism v1.3.0 (Toepfer-Lab/Metabolic_Plasticity_C4), a genome-scale metabolic model of an organism or community that the file does not name: 9 reactions.

reaction | equation | compartment | EC | gene rule | PMID
FUMHYDR-RXN:Fumarate hydratase | H2O + Fumarate <=> L-Malate | cytoplasm | 4.2.1.2 | - | -
MALATE-DEH-RXN:Malate dehydrogenase | L-Malate + NAD <=> H+ + NADH + OXALACETIC_ACID | cytoplasm | 1.1.1.37 | - | -
PEPCARBOXYKIN-RXN:Phosphoenolpyruvate carboxykinase (ATP) | 0.15 H+ + OXALACETIC_ACID + ATP => PHOSPHO-ENOL-PYRUVATE + CARBON-DIOXIDE + ADP | cytoplasm | 4.1.1.49 | - | -
SUCCINATE-DEHYDROGENASE-UBIQUINONE-RXN:Succinate dehydrogenase (ubiquinone) | UBIQUINONE [mitochondrion innermembrane interacting with cristal space] + Succinate [mitochondrion] => Fumarate [mitochondrion] + UBIQUINOL [mitochondrion innermembrane interacting with cristal space] | several | 1.3.5.1 | - | -
FUMHYDR-RXN:Fumarate hydratase | Fumarate + H2O <=> L-Malate | mitochondrion | 4.2.1.2 | - | -
MALATE-DEH-RXN:Malate dehydrogenase | L-Malate + NAD <=> OXALACETIC_ACID + H+ + NADH | mitochondrion | 1.1.1.37 | - | -
MALATE-DEH-RXN:Malate dehydrogenase | L-Malate + NAD <=> H+ + NADH + OXALACETIC_ACID | plastid | 1.1.1.37 | - | -
MALATE-DEH-RXN:Malate dehydrogenase | L-Malate + NAD <=> H+ + NADH + OXALACETIC_ACID | peroxisome | 1.1.1.37 | - | -
SUCCINATE-DEHYDROGENASE-UBIQUINONE-RXN:Succinate dehydrogenase (ubiquinone) | Succinate [mitochondrion] + UBIQUINONE [mitochondrion innermembrane interacting with inter membrane space] => Fumarate [mitochondrion] + UBIQUINOL [mitochondrion innermembrane interacting with inter membrane space] | several | 1.3.5.1 | - | -

Subsystem: superpathwayofglyoxylatecycle